One subsystem of Burkholderia.gladioli_8_model (LanCong07/maize), a genome-scale metabolic model of Burkholderia gladioli: 4 reactions and 2 genes.
The model file names no subsystems; reactions are grouped by the subsystem or pathway that their identifiers have in BiGG, VMH, KEGG or MetaCyc, so a group may be only a fragment of its pathway.

reaction | equation | compartment | EC | gene rule | PMID
Amidase | H2O + 2 Phenylacetamide => Ammonium + Phenylacetic acid | cytosol | 3.5.1.11, 3.5.1.4 | bin1_SPAdes_re_assembly_contigs_fa_140 | -
3-dehydroquinate synthase | 2-Dehydro-3-deoxy-D-arabino-heptonate 7-phosphate => 3-Dehydroquinate + Phosphate | cytosol | 4.2.3.4 | - | -
3-dehydroquinate dehydratase, irreversible | 3-Dehydroquinate => 3-Dehydroshikimate + H2O | cytosol | 4.2.1.10 | bin1_SPAdes_re_assembly_contigs_fa_134 | -
Shikimate dehydrogenase | 3-Dehydroshikimate + H+ + Nicotinamide adenine dinucleotide phosphate - reduced <=> Nicotinamide adenine dinucleotide phosphate + Shikimate | cytosol | 1.1.1.25, 1.1.1.282 | - | -

Subsystem: Tyrosine, Tryptophan, and Phenylalanine Metabolism